Folate metabolism in Providencia rustigianii DSM 4541
Subsystem of AGORA 1.03 Providencia rustigianii DSM 4541, a genome-scale metabolic model of Providencia rustigianii DSM 4541. It holds 28 reactions and 33 genes.

- chorismate + L-glutamine -> 4-amino-4-deoxychorismate + L-glutamate(1-) in the cytosol. 4-amino-4-deoxychorismate synthase (EC 2.6.1.85), encoded by 500637.6.peg.1374 or 500637.6.peg.1939 or 500637.6.peg.3259 or 500637.6.peg.3688 or 500637.6.peg.4983 or 500637.6.peg.5611.
- 4-amino-4-deoxychorismate -> 4-Aminobenzoate + H+ + pyruvate in the cytosol. 4-aminobenzoate synthase (EC 4.1.3.38), encoded by 500637.6.peg.1820 or 500637.6.peg.5728.
- 2-Amino-4-hydroxy-6-hydroxymethyl-7,8-dihydropteridine + 4-Aminobenzoate -> Dihydropteroate + H2O in the cytosol. dihydropteroate synthase, encoded by 500637.6.peg.4794 or 500637.6.peg.638.
- ATP + Dihydropteroate + L-glutamate(1-) -> ADP + 7,8-Dihydrofolate + H+ + phosphate in the cytosol. dihydrofolate synthase (EC 6.3.2.12, 6.3.2.17), encoded by 500637.6.peg.1671 or 500637.6.peg.5863.
- 7,8-Dihydrofolate + NADP+ <-> Folate + NADPH in the cytosol. dihydrofolate reductase, encoded by 500637.6.peg.1018 or 500637.6.peg.5334.
- 7,8-Dihydrofolate + H+ + NADPH <-> NADP+ + 5,6,7,8-Tetrahydrofolate in the cytosol. Dihydrofolate Reductase (EC 1.5.1.3), encoded by 500637.6.peg.1018 or 500637.6.peg.5334.
- ATP + 4 L-glutamate(1-) + 5,6,7,8-Tetrahydrofolate -> pentaglutamyl folate (THF) + ADP + 3 H2O + H+ + phosphate in the cytosol. Folylpolyglutamate Synthetase, encoded by 500637.6.peg.1671 or 500637.6.peg.5863.
- ATP + L-glutamate(1-) + 5,6,7,8-Tetrahydrofolate -> ADP + H+ + phosphate + Tetrahydrofolyl-[Glu](2) in the cytosol. TetrahydrofolateL-glutamate gamma-ligase (ADP-forming) (EC 6.3.2.17), encoded by 500637.6.peg.1671 or 500637.6.peg.5863.
- 4-Aminobenzoate + 6-hydroxymethyl-dihydropterin pyrophosphate -> Dihydropteroate + Diphosphate in the cytosol. dihydropteroate synthase (EC 2.5.1.15), encoded by 500637.6.peg.4794 or 500637.6.peg.638.
- 2-Amino-4-hydroxy-6-hydroxymethyl-7,8-dihydropteridine diphosphate + 4-Aminobenzoate -> Dihydropteroate + Diphosphate in the cytosol. dihydropteroate synthase (EC 2.5.1.15), encoded by 500637.6.peg.4794 or 500637.6.peg.638.
- 10-Formyltetrahydrofolate + ATP + 4 L-glutamate(1-) -> 10-formyltetrahydrofolate-[Glu](5) + ADP + 3 H2O + H+ + phosphate in the cytosol. Folylpolyglutamate Synthetase (10Fthf), encoded by 500637.6.peg.1671 or 500637.6.peg.5863.
- 7,8-dihydroneopterin 3-triphosphate(4-) + 3 H2O -> Dihydroneopterin + 2 H+ + 3 phosphate in the cytosol. alkaline phosphatase (Dihydroneopterin) (EC 3.1.3.1), encoded by 500637.6.peg.150 or 500637.6.peg.6771.
- Dihydroneopterin -> 2-Amino-4-hydroxy-6-hydroxymethyl-7,8-dihydropteridine + glycolaldehyde in the cytosol. dihydroneopterin aldolase, encoded by 500637.6.peg.5357 or 500637.6.peg.995.
- 2-Amino-4-hydroxy-6-hydroxymethyl-7,8-dihydropteridine + ATP -> 2-Amino-4-hydroxy-6-hydroxymethyl-7,8-dihydropteridine diphosphate + AMP + H+ in the cytosol. 2-amino-4-hydroxy-6-hydroxymethyldihydropteridine diphosphokinase, encoded by 500637.6.peg.1991 or 500637.6.peg.6375.
- Dihydroneopterin -> 6-hydroxymethyl dihydropterin + glycolaldehyde in the cytosol. dihydroneopterin aldolase, encoded by 500637.6.peg.5357 or 500637.6.peg.995.
- 6-hydroxymethyl dihydropterin + ATP -> 6-hydroxymethyl-dihydropterin pyrophosphate + AMP + H+ in the cytosol. 6-hydroxymethyl-dihydropterin pyrophosphokinase (EC 2.7.6.3), encoded by 500637.6.peg.1991 or 500637.6.peg.6375.
- meso-2,6-Diaminoheptanedioate + H2O + NADP+ <-> H+ + L-2-Amino-6-oxopimelate + NADPH + Ammonium in the cytosol. Meso-diaminopimelate D-dehydrogenase, encoded by 500637.6.peg.6398.
- 7,8-dihydroneopterin 3-triphosphate(4-) + H2O -> Dihydroneopterin monophosphate + H+ + Diphosphate in the cytosol. Dihydroneopterin triphosphate pyrophosphatase (EC 3.6.1.67), encoded by 500637.6.peg.2955 or 500637.6.peg.3912.
- 5-formyltetrahydrofolate(2-) + ATP -> ADP + 5,10-Methenyltetrahydrofolate + phosphate in the cytosol. 5-Formethyltetrahydrofolate Cyclo-Ligase (EC 6.3.3.2), encoded by 500637.6.peg.2173 or 500637.6.peg.6193.
- H2O + 5,10-Methenyltetrahydrofolate <-> 10-Formyltetrahydrofolate + H+ in the cytosol. Methenyltetrahydrofolate Cyclohydrolase (EC 1.5.1.15, 3.5.4.9), encoded by 500637.6.peg.2058 or 500637.6.peg.6308.
- 10-Formyltetrahydrofolate + H2O -> Formate + H+ + 5,6,7,8-Tetrahydrofolate in the cytosol. formyltetrahydrofolate deformylase (EC 3.5.1.10), encoded by 500637.6.peg.3287 or 500637.6.peg.3660.
- 5,10-Methylenetetrahydrofolate + NADP+ <-> 5,10-Methenyltetrahydrofolate + NADPH in the cytosol. Methylenetetrahydrofolate Dehydrogenase (NADP) (EC 1.5.1.5), encoded by 500637.6.peg.2058 or 500637.6.peg.6308.
- 5-Methyltetrahydrofolate + NADP+ <-> 2 H+ + 5,10-Methylenetetrahydrofolate + NADPH in the cytosol. methylenetetrahydrofolate reductase NADPH2, encoded by 500637.6.peg.475 and 500637.6.peg.7148.
- 5-Methyltetrahydrofolate + NAD+ <-> 2 H+ + 5,10-Methylenetetrahydrofolate + NADH in the cytosol. 5-Methyltetrahydrofolate:NAD+ Oxidoreductase / Ec:1.5.1.20, encoded by 500637.6.peg.475 and 500637.6.peg.7148.
- GTP + H2O -> Formamidopyrimidine nucleoside triphosphate in the cytosol. GTP 7, 8-8, 9-Dihydrolase (EC 3.5.4.16), encoded by 500637.6.peg.3081 or 500637.6.peg.4478.
- Formamidopyrimidine nucleoside triphosphate + H2O -> 2,5-Diaminopyrimidine nucleoside triphosphate + Formate + H+ in the cytosol. Formamidopyrimidine Nucleoside Triphosphate 7, 8-8, 9-Dihydrolase (EC 3.5.4.16), encoded by 500637.6.peg.3081 or 500637.6.peg.4478.
- 2,5-Diaminopyrimidine nucleoside triphosphate -> 2,5-Diamino-6-(5-triphosphoryl-3,4-trihydroxy-2-oxopentyl)- amino-4-oxopyrimidine in the cytosol. GTP 7, 8-8, 9-Dihydrolase (EC 3.5.4.16), encoded by 500637.6.peg.3081 or 500637.6.peg.4478.
- 7,8-dihydroneopterin 3-triphosphate(4-) + H2O -> 2,5-Diamino-6-(5-triphosphoryl-3,4-trihydroxy-2-oxopentyl)- amino-4-oxopyrimidine in the cytosol. 2-Amino-4-Hydroxy-6- (Erythro-1, 2, 3-Trihydroxypropyl) Dihydropteridine Triphosphate 7, 8-8, 9-Dihydrolase (EC 3.5.4.16), encoded by 500637.6.peg.3081 or 500637.6.peg.4478.